outputB (diCenzo-GC/Tn-Core): Glutathione metabolism
Organism: an organism or community that the file does not name
4 reactions and 5 genes.
The model file names no subsystems; reactions are grouped by the subsystem or pathway that their identifiers have in BiGG, VMH, KEGG or MetaCyc, so a group may be only a fragment of its pathway.

1. glutathione hydralase (periplasmic) (rxn00350_c0), EC 2.3.2.2, 3.4.19.13
   H2O + GSH ⇌ L-Glutamate + Cys-Gly  (cytosol)
   Genes: smb20585

2. L-Glutamate:L-cysteine gamma-ligase (ADP-forming) (rxn00646_c0), EC 6.3.2.2
   ATP + L-Cysteine + L-Glutamate → H+ + ADP + Phosphate + gamma-Glutamylcysteine  (cytosol)
   Genes: smc00825

3. membrane alanyl aminopeptidase (rxn00650_c0), EC 3.4.11.1, 3.4.11.2, 3.4.11.23
   H2O + Cys-Gly ⇌ Glycine + L-Cysteine  (cytosol)
   Genes: (smc00298) or smc00585

4. glutathione:NADP+ oxidoreductase (rxn00086_c0), EC 1.6.4.2, 1.8.1.7
   NADP + 2 GSH ⇌ H+ + NADPH + Oxidized glutathione  (cytosol)
   Genes: smc00154